A KEGG organism pathway
Organism: Pectobacterium versatile (Prokaryotes > Bacteria > Enterobacteria > Pectobacterium) (part 1 of 2)
Derived from the reference map by orthology, which does not show that the pathway is active here.

## Reaction sequence 1
1) L-Glutamate => L-Glutamyl-tRNA(Glu). tRNA(Glu) + L-Glutamate + ATP <=> L-Glutamyl-tRNA(Glu) + Diphosphate + AMP (R05578, EC 6.1.1.17). Catalysed by glutamyl-tRNA synthetase: gltX (OA04_33750).
2) L-Glutamyl-tRNA(Glu) => (S)-4-Amino-5-oxopentanoate. L-Glutamyl-tRNA(Glu) + NADPH + H+ <=> (S)-4-Amino-5-oxopentanoate + tRNA(Glu) + NADP+ (R04109, EC 1.2.1.70). Catalysed by glutamyl-tRNA reductase: hemA (OA04_21570).
3) (S)-4-Amino-5-oxopentanoate => 5-Aminolevulinate. 5-Aminolevulinate <=> (S)-4-Amino-5-oxopentanoate (R02272, EC 5.4.3.8). Catalysed by glutamate-1-semialdehyde 2,1-aminomutase: hemL (OA04_33950).
4) 5-Aminolevulinate => Porphobilinogen. 2 5-Aminolevulinate <=> Porphobilinogen + 2 H2O (R00036, EC 4.2.1.24). Catalysed by porphobilinogen synthase: hemB (OA04_02190).
5) Porphobilinogen => Hydroxymethylbilane. 4 Porphobilinogen + H2O <=> Hydroxymethylbilane + 4 Ammonia (R00084, EC 2.5.1.61). Catalysed by hydroxymethylbilane synthase: hemC (OA04_42440).
6) Hydroxymethylbilane => Uroporphyrinogen III. Hydroxymethylbilane <=> Uroporphyrinogen III + H2O (R03165, EC 4.2.1.75). Catalysed by uroporphyrinogen-III synthase: hemD (OA04_42450).
7) Uroporphyrinogen III => Coproporphyrinogen III. Uroporphyrinogen III <=> Coproporphyrinogen III + 4 CO2 (R03197, EC 4.1.1.37). Catalysed by uroporphyrinogen decarboxylase: hemE (OA04_02650).
8) Coproporphyrinogen III => Protoporphyrinogen IX. Coproporphyrinogen III + Oxygen <=> Protoporphyrinogen IX + 2 CO2 + 2 H2O (R03220, EC 1.3.3.3). Catalysed by coproporphyrinogen III oxidase: hemF (OA04_08770). Alternatively: Coproporphyrinogen III + 2 S-Adenosyl-L-methionine <=> Protoporphyrinogen IX + 2 CO2 + 2 L-Methionine + 2 5'-Deoxyadenosine (R06895, EC 1.3.98.3). Catalysed by oxygen-independent coproporphyrinogen III oxidase: hemN (OA04_00310).
9) Protoporphyrinogen IX => Protoporphyrin. Protoporphyrinogen IX + 3 Quinone <=> Protoporphyrin + 3 Hydroquinone (R09489, EC 1.3.5.3). Catalysed by menaquinone-dependent protoporphyrinogen oxidase: hemG (OA04_02280).
10) Protoporphyrin => Heme. Protoporphyrin + Fe2+ <=> Heme + 2 H+ (R00310, EC 4.98.1.1). Catalysed by protoporphyrin/coproporphyrin ferrochelatase: hemH (OA04_12360).

## Reaction sequence 2
1) Malonyl-[acyl-carrier protein] => Malonyl-[acp] methyl ester. S-Adenosyl-L-methionine + Malonyl-[acyl-carrier protein] <=> S-Adenosyl-L-homocysteine + Malonyl-[acp] methyl ester (R09543, EC 2.1.1.197). Catalysed by malonyl-CoA O-methyltransferase: bioC (OA04_27560).
2) Malonyl-[acp] methyl ester => 3-Ketoglutaryl-[acp] methyl ester. Malonyl-[acp] methyl ester + Malonyl-[acyl-carrier protein] <=> 3-Ketoglutaryl-[acp] methyl ester + CO2 + Acyl-carrier protein (R10115, EC 2.3.1.179, 2.3.1.41). Catalysed by 3-oxoacyl-[acyl-carrier-protein] synthase I: fabB (OA04_30540); 3-oxoacyl-[acyl-carrier-protein] synthase II: fabF (OA04_17430).
3) 3-Ketoglutaryl-[acp] methyl ester => 3-Hydroxyglutaryl-[acp] methyl ester. 3-Ketoglutaryl-[acp] methyl ester + NADPH + H+ <=> 3-Hydroxyglutaryl-[acp] methyl ester + NADP+ (R10116, EC 1.1.1.100). Catalysed by 3-oxoacyl-[acyl-carrier protein] reductase: fabG_1 (OA04_16700), fabG_2 (OA04_16710), fabG_3 (OA04_17410).
4) 3-Hydroxyglutaryl-[acp] methyl ester => Enoylglutaryl-[acp] methyl ester. 3-Hydroxyglutaryl-[acp] methyl ester <=> Enoylglutaryl-[acp] methyl ester + H2O (R10117, EC 4.2.1.59). Catalysed by 3-hydroxyacyl-[acyl-carrier-protein] dehydratase: fabZ (OA04_10980).
5) Enoylglutaryl-[acp] methyl ester => Glutaryl-[acp] methyl ester. Enoylglutaryl-[acp] methyl ester + NADPH + H+ <=> Glutaryl-[acp] methyl ester + NADP+ (R10118, EC 1.3.1.10). Catalysed by enoyl-[acyl-carrier protein] reductase I: fabI (OA04_19180).
6) Glutaryl-[acp] methyl ester => 3-Ketopimeloyl-[acp] methyl ester. Glutaryl-[acp] methyl ester + Malonyl-[acyl-carrier protein] <=> 3-Ketopimeloyl-[acp] methyl ester + CO2 + Acyl-carrier protein (R10119, EC 2.3.1.179, 2.3.1.41). Catalysed by 3-oxoacyl-[acyl-carrier-protein] synthase I: fabB; 3-oxoacyl-[acyl-carrier-protein] synthase II: fabF.
7) 3-Ketopimeloyl-[acp] methyl ester => 3-Hydroxypimeloyl-[acp] methyl ester. 3-Ketopimeloyl-[acp] methyl ester + NADPH + H+ <=> 3-Hydroxypimeloyl-[acp] methyl ester + NADP+ (R10120, EC 1.1.1.100). Catalysed by 3-oxoacyl-[acyl-carrier protein] reductase: fabG_1, fabG_2, fabG_3.
8) 3-Hydroxypimeloyl-[acp] methyl ester => Enoylpimeloyl-[acp] methyl ester. 3-Hydroxypimeloyl-[acp] methyl ester <=> Enoylpimeloyl-[acp] methyl ester + H2O (R10121, EC 4.2.1.59). Catalysed by 3-hydroxyacyl-[acyl-carrier-protein] dehydratase: fabZ.
9) Enoylpimeloyl-[acp] methyl ester => Pimeloyl-[acyl-carrier protein] methyl ester. Enoylpimeloyl-[acp] methyl ester + NADPH + H+ <=> Pimeloyl-[acyl-carrier protein] methyl ester + NADP+ (R10122, EC 1.3.1.10). Catalysed by enoyl-[acyl-carrier protein] reductase I: fabI.
10) Pimeloyl-[acyl-carrier protein] methyl ester => Pimeloyl-[acyl-carrier protein]. Pimeloyl-[acyl-carrier protein] methyl ester + H2O <=> Pimeloyl-[acyl-carrier protein] + Methanol (R09725, EC 3.1.1.85). Catalysed by pimeloyl-[acyl-carrier protein] methyl ester esterase: bioH (OA04_41890).

## Reaction sequence 3
1) GTP => 2,5-Diamino-6-(5-phospho-D-ribosylamino)pyrimidin-4(3H)-one. GTP + 4 H2O <=> Formate + 2,5-Diamino-6-(5-phospho-D-ribosylamino)pyrimidin-4(3H)-one + 2 Orthophosphate (R00425, EC 3.5.4.25). Catalysed by GTP cyclohydrolase II: ribA (OA04_18880).
2) 2,5-Diamino-6-(5-phospho-D-ribosylamino)pyrimidin-4(3H)-one => 5-Amino-6-(5'-phosphoribosylamino)uracil. 2,5-Diamino-6-(5-phospho-D-ribosylamino)pyrimidin-4(3H)-one + H2O <=> 5-Amino-6-(5'-phosphoribosylamino)uracil + Ammonia (R03459, EC 3.5.4.26). Catalysed by diaminohydroxyphosphoribosylaminopyrimidine deaminase / 5-amino-6-(5-phosphoribosylamino)uracil reductase: ribD (OA04_11730).
3) 5-Amino-6-(5'-phosphoribosylamino)uracil => 5-Amino-6-(5'-phospho-D-ribitylamino)uracil. 5-Amino-6-(5'-phospho-D-ribitylamino)uracil + NADP+ <=> 5-Amino-6-(5'-phosphoribosylamino)uracil + NADPH + H+ (R03458, EC 1.1.1.193). Catalysed by diaminohydroxyphosphoribosylaminopyrimidine deaminase / 5-amino-6-(5-phosphoribosylamino)uracil reductase: ribD.
4) 5-Amino-6-(5'-phospho-D-ribitylamino)uracil => 5-Amino-6-(1-D-ribitylamino)uracil. 5-Amino-6-(5'-phospho-D-ribitylamino)uracil + H2O <=> 5-Amino-6-(1-D-ribitylamino)uracil + Orthophosphate (R07280, EC 3.1.3.104). Catalysed by FMN hydrolase / 5-amino-6-(5-phospho-D-ribitylamino)uracil phosphatase: yigB (OA04_42360).
5) New starting compound: D-Ribulose 5-phosphate => L-3,4-Dihydroxybutan-2-one 4-phosphate. D-Ribulose 5-phosphate <=> L-3,4-Dihydroxybutan-2-one 4-phosphate + Formate (R07281, EC 4.1.99.12). Catalysed by 3,4-dihydroxy 2-butanone 4-phosphate synthase: ribB (OA04_09020).
6) 5-Amino-6-(1-D-ribitylamino)uracil + L-3,4-Dihydroxybutan-2-one 4-phosphate => 6,7-Dimethyl-8-(D-ribityl)lumazine. 5-Amino-6-(1-D-ribitylamino)uracil + L-3,4-Dihydroxybutan-2-one 4-phosphate <=> 6,7-Dimethyl-8-(D-ribityl)lumazine + 2 H2O + Orthophosphate (R04457, EC 2.5.1.78). Catalysed by 6,7-dimethyl-8-ribityllumazine synthase: ribE (OA04_11740).
7) 6,7-Dimethyl-8-(D-ribityl)lumazine => Riboflavin. 2 6,7-Dimethyl-8-(D-ribityl)lumazine <=> Riboflavin + 5-Amino-6-(1-D-ribitylamino)uracil (R00066, EC 2.5.1.9). Catalysed by riboflavin synthase: OA04_18650.
8) Riboflavin => FMN. ATP + Riboflavin <=> ADP + FMN (R00549, EC 2.7.1.26). Catalysed by riboflavin kinase / FMN adenylyltransferase: ribF (OA04_39230).
9) FMN => FAD. ATP + FMN <=> Diphosphate + FAD (R00161, EC 2.7.7.2). Catalysed by riboflavin kinase / FMN adenylyltransferase: ribF.

## Reaction sequence 4
1) Chorismate <=> Isochorismate (R01717, EC 5.4.4.2). Catalysed by menaquinone-specific isochorismate synthase: menF (OA04_12660).
2) Isochorismate => 2-Succinyl-5-enolpyruvyl-6-hydroxy-3-cyclohexene-1-carboxylate. Isochorismate + 2-Oxoglutarate <=> 2-Succinyl-5-enolpyruvyl-6-hydroxy-3-cyclohexene-1-carboxylate + CO2 (R08165, EC 2.2.1.9). Catalysed by 2-succinyl-5-enolpyruvyl-6-hydroxy-3-cyclohexene-1-carboxylate synthase: menD (OA04_12670).
3) 2-Succinyl-5-enolpyruvyl-6-hydroxy-3-cyclohexene-1-carboxylate => (1R,6R)-6-Hydroxy-2-succinylcyclohexa-2,4-diene-1-carboxylate. 2-Succinyl-5-enolpyruvyl-6-hydroxy-3-cyclohexene-1-carboxylate <=> (1R,6R)-6-Hydroxy-2-succinylcyclohexa-2,4-diene-1-carboxylate + Pyruvate (R08166, EC 4.2.99.20). Catalysed by 2-succinyl-6-hydroxy-2,4-cyclohexadiene-1-carboxylate synthase: menH (OA04_12680).
4) (1R,6R)-6-Hydroxy-2-succinylcyclohexa-2,4-diene-1-carboxylate => 2-Succinylbenzoate. 2-Succinylbenzoate + H2O <=> (1R,6R)-6-Hydroxy-2-succinylcyclohexa-2,4-diene-1-carboxylate (R04031, EC 4.2.1.113). Catalysed by o-succinylbenzoate synthase: menC (OA04_12700), OA04_20460.
5) 2-Succinylbenzoate => 2-Succinylbenzoyl-CoA. ATP + 2-Succinylbenzoate + CoA <=> AMP + Diphosphate + 2-Succinylbenzoyl-CoA (R04030, EC 6.2.1.26). Catalysed by o-succinylbenzoate---CoA ligase: menE (OA04_12710).
6) 2-Succinylbenzoyl-CoA => 1,4-Dihydroxy-2-naphthoyl-CoA. 2-Succinylbenzoyl-CoA <=> 1,4-Dihydroxy-2-naphthoyl-CoA + H2O (R07263, EC 4.1.3.36). Catalysed by naphthoate synthase: menB (OA04_12690).
7) 1,4-Dihydroxy-2-naphthoyl-CoA => 1,4-Dihydroxy-2-naphthoate. 1,4-Dihydroxy-2-naphthoyl-CoA + H2O <=> 1,4-Dihydroxy-2-naphthoate + CoA (R07262, EC 3.1.2.28). Catalysed by 1,4-dihydroxy-2-naphthoyl-CoA hydrolase: menI (OA04_17970).
8) 1,4-Dihydroxy-2-naphthoate + all-trans-Polyprenyl diphosphate => Demethylmenaquinol. all-trans-Polyprenyl diphosphate + 1,4-Dihydroxy-2-naphthoate <=> Demethylmenaquinol + Diphosphate + CO2 (R10757, EC 2.5.1.74). Catalysed by 1,4-dihydroxy-2-naphthoate polyprenyltransferase: menA (OA04_43510).
9) Demethylmenaquinol => Menaquinol. Demethylmenaquinol + S-Adenosyl-L-methionine <=> Menaquinol + S-Adenosyl-L-homocysteine (R09736, EC 2.1.1.163). Catalysed by demethylmenaquinone methyltransferase / 2-methoxy-6-polyprenyl-1,4-benzoquinol methylase: ubiE (OA04_02120).

## Reaction sequence 5
1) Chorismate <=> 4-Hydroxybenzoate. 4-Hydroxybenzoate + Pyruvate <=> Chorismate (R01302, EC 4.1.3.40). Catalysed by chorismate lyase: ubiC (OA04_05900).
2) 4-Hydroxybenzoate + all-trans-Polyprenyl diphosphate => 4-Hydroxy-3-polyprenylbenzoate. all-trans-Polyprenyl diphosphate + 4-Hydroxybenzoate <=> 4-Hydroxy-3-polyprenylbenzoate + Diphosphate (R05000, EC 2.5.1.39). Catalysed by 4-hydroxybenzoate polyprenyltransferase: ubiA (OA04_05910).
3) 4-Hydroxy-3-polyprenylbenzoate => 2-Polyprenylphenol. 2-Polyprenylphenol + CO2 <=> 4-Hydroxy-3-polyprenylbenzoate (R04985, EC 4.1.1.98). Catalysed by 4-hydroxy-3-polyprenylbenzoate decarboxylase: ubiD (OA04_02210); flavin prenyltransferase: ubiX (OA04_30420).
4) 2-Polyprenylphenol => 2-Polyprenyl-6-hydroxyphenol. 2-Polyprenylphenol + NADPH + H+ + Oxygen <=> 2-Polyprenyl-6-hydroxyphenol + NADP+ + H2O (R08768, EC 1.14.13.240). Catalysed by 2-polyprenylphenol 6-hydroxylase: visC (OA04_05380).
5) 2-Polyprenyl-6-hydroxyphenol => 2-Polyprenyl-6-methoxyphenol. 2-Polyprenyl-6-hydroxyphenol + S-Adenosyl-L-methionine <=> 2-Polyprenyl-6-methoxyphenol + S-Adenosyl-L-homocysteine (R08769, EC 2.1.1.222). Catalysed by 2-polyprenyl-6-hydroxyphenyl methylase / 3-demethylubiquinone-9 3-methyltransferase: ubiG (OA04_12600).
6) 2-Polyprenyl-6-methoxyphenol => 2-Methoxy-6-all-trans-polyprenyl-1,4-benzoquinol. 2-Polyprenyl-6-methoxyphenol + Oxygen <=> 2-Methoxy-6-all-trans-polyprenyl-1,4-benzoquinol + H2O (R12658, EC 1.14.13.-). Catalysed by 2-octaprenyl-6-methoxyphenol hydroxylase: visB (OA04_05390).
7) 2-Methoxy-6-all-trans-polyprenyl-1,4-benzoquinol => 5-Methoxy-2-methyl-3-(all-trans-polyprenyl)benzene-1,4-diol. S-Adenosyl-L-methionine + 2-Methoxy-6-all-trans-polyprenyl-1,4-benzoquinol <=> S-Adenosyl-L-homocysteine + 5-Methoxy-2-methyl-3-(all-trans-polyprenyl)benzene-1,4-diol (R09737, EC 2.1.1.201). Catalysed by demethylmenaquinone methyltransferase / 2-methoxy-6-polyprenyl-1,4-benzoquinol methylase: ubiE.
8) 5-Methoxy-2-methyl-3-(all-trans-polyprenyl)benzene-1,4-diol => 3-Demethylubiquinol. 5-Methoxy-2-methyl-3-(all-trans-polyprenyl)benzene-1,4-diol + Reduced acceptor + Oxygen <=> 3-Demethylubiquinol + Acceptor + H2O (R12067, EC 1.14.99.60). Catalysed by 3-demethoxyubiquinol 3-hydroxylase: ubiF (OA04_13740).
9) 3-Demethylubiquinol => Ubiquinol. S-Adenosyl-L-methionine + 3-Demethylubiquinol <=> S-Adenosyl-L-homocysteine + Ubiquinol (R12657, EC 2.1.1.64). Catalysed by 2-polyprenyl-6-hydroxyphenyl methylase / 3-demethylubiquinone-9 3-methyltransferase: ubiG.

## Reaction sequence 6 (genes listed for only part of it)
1) GTP => Formamidopyrimidine nucleoside triphosphate. GTP + H2O <=> Formamidopyrimidine nucleoside triphosphate (R00428, EC 3.5.4.16). Catalysed by GTP cyclohydrolase IA: folE (OA04_26080).
2) Formamidopyrimidine nucleoside triphosphate => 2,5-Diaminopyrimidine nucleoside triphosphate. Formamidopyrimidine nucleoside triphosphate + H2O <=> 2,5-Diaminopyrimidine nucleoside triphosphate + Formate (R05046, EC 3.5.4.16). Catalysed by GTP cyclohydrolase IA: folE.
3) 2,5-Diaminopyrimidine nucleoside triphosphate <=> 2,5-Diamino-6-(5'-triphosphoryl-3',4'-trihydroxy-2'-oxopentyl)-amino-4-oxopyrimidine (R05048, EC 3.5.4.16). Catalysed by GTP cyclohydrolase IA: folE.
4) 2,5-Diamino-6-(5'-triphosphoryl-3',4'-trihydroxy-2'-oxopentyl)-amino-4-oxopyrimidine => 7,8-Dihydroneopterin 3'-triphosphate. 7,8-Dihydroneopterin 3'-triphosphate + H2O <=> 2,5-Diamino-6-(5'-triphosphoryl-3',4'-trihydroxy-2'-oxopentyl)-amino-4-oxopyrimidine (R04639, EC 3.5.4.16). Catalysed by GTP cyclohydrolase IA: folE.
5) 7,8-Dihydroneopterin 3'-triphosphate => Dihydroneopterin phosphate. 7,8-Dihydroneopterin 3'-triphosphate + H2O <=> Dihydroneopterin phosphate + Diphosphate (R04638, EC 3.6.1.67). Catalysed by dihydroneopterin triphosphate diphosphatase: nudB (OA04_24450).
6) Dihydroneopterin phosphate => 7,8-Dihydroneopterin. Reaction R04621. No gene is listed for this step.
- Alternative to steps 5-6: 7,8-Dihydroneopterin 3'-triphosphate => 7,8-Dihydroneopterin. 7,8-Dihydroneopterin 3'-triphosphate + 3 H2O <=> 7,8-Dihydroneopterin + 3 Orthophosphate (R04620, EC 3.1.3.1). Catalysed by alkaline phosphatase: phoA (OA04_41840).
7) 7,8-Dihydroneopterin => 6-(Hydroxymethyl)-7,8-dihydropterin. 7,8-Dihydroneopterin <=> Glycolaldehyde + 6-(Hydroxymethyl)-7,8-dihydropterin (R03504, EC 4.1.2.25). Catalysed by 7,8-dihydroneopterin aldolase/epimerase/oxygenase: folB (OA04_36790).
8) 6-(Hydroxymethyl)-7,8-dihydropterin => 6-Hydroxymethyl-7,8-dihydropterin diphosphate. ATP + 6-(Hydroxymethyl)-7,8-dihydropterin <=> AMP + 6-Hydroxymethyl-7,8-dihydropterin diphosphate (R03503, EC 2.7.6.3). Catalysed by 2-amino-4-hydroxy-6-hydroxymethyldihydropteridine diphosphokinase: folK (OA04_34090).
9) From the product of step 7: 6-(Hydroxymethyl)-7,8-dihydropterin => Dihydropteroate. 6-(Hydroxymethyl)-7,8-dihydropterin + 4-Aminobenzoate <=> Dihydropteroate + H2O (R03066, EC 2.5.1.15). Catalysed by dihydropteroate synthase: folP (OA04_06630).
10) From the product of step 8: 6-Hydroxymethyl-7,8-dihydropterin diphosphate => Dihydropteroate. 6-Hydroxymethyl-7,8-dihydropterin diphosphate + 4-Aminobenzoate <=> Diphosphate + Dihydropteroate (R03067, EC 2.5.1.15). Catalysed by dihydropteroate synthase: folP.
11) Dihydropteroate => Dihydrofolate. ATP + Dihydropteroate + L-Glutamate <=> ADP + Orthophosphate + Dihydrofolate (R02237, EC 6.3.2.12, 6.3.2.17). Catalysed by dihydrofolate synthase / folylpolyglutamate synthase: folC (OA04_30460).
12) Dihydrofolate <=> Tetrahydrofolate. Tetrahydrofolate + NAD+ <=> Dihydrofolate + NADH + H+ (R00936, EC 1.5.1.3). Catalysed by dihydrofolate reductase: folA (OA04_39090). Alternatively: Tetrahydrofolate + NADP+ <=> Dihydrofolate + NADPH + H+ (R00939, EC 1.5.1.3). Catalysed by dihydrofolate reductase: folA.

## Reaction sequence 7 (genes listed for only part of it)
1) Sulfur-carrier protein => Adenylyl-[sulfur-carrier protein]. Sulfur-carrier protein + ATP <=> Adenylyl-[sulfur-carrier protein] + Diphosphate (R07459, EC 2.7.7.73). Catalysed by sulfur carrier protein ThiS adenylyltransferase: thiF (OA04_02590).
2) Adenylyl-[sulfur-carrier protein] => Thiocarboxy-[sulfur-carrier protein]. [Enzyme]-S-sulfanylcysteine + Adenylyl-[sulfur-carrier protein] + Reduced acceptor <=> AMP + Thiocarboxy-[sulfur-carrier protein] + [Enzyme]-cysteine + Acceptor (R07461, EC 2.8.1.4). Catalysed by tRNA uracil 4-sulfurtransferase: thiI (OA04_11810).
3) New starting compound: L-Tyrosine => Iminoglycine. L-Tyrosine + S-Adenosyl-L-methionine + Reduced acceptor <=> Iminoglycine + 4-Cresol + 5'-Deoxyadenosine + L-Methionine + Acceptor (R10246, EC 4.1.99.19). Catalysed by 2-iminoacetate synthase: thiH (OA04_02560).
4) 1-Deoxy-D-xylulose 5-phosphate + Iminoglycine + Thiocarboxy-[sulfur-carrier protein] => 2-[(2R,5Z)-2-Carboxy-4-methylthiazol-5(2H)-ylidene]ethyl phosphate. 1-Deoxy-D-xylulose 5-phosphate + Iminoglycine + Thiocarboxy-[sulfur-carrier protein] <=> 2-[(2R,5Z)-2-Carboxy-4-methylthiazol-5(2H)-ylidene]ethyl phosphate + Sulfur-carrier protein + 2 H2O (R10247, EC 2.8.1.10). Catalysed by thiazole synthase: thiG (OA04_02570).
5) 2-[(2R,5Z)-2-Carboxy-4-methylthiazol-5(2H)-ylidene]ethyl phosphate => 2-(2-Carboxy-4-methylthiazol-5-yl)ethyl phosphate. Reaction R09977. No gene is listed for this step.
6) New starting compound: Aminoimidazole ribotide => 4-Amino-2-methyl-5-(phosphooxymethyl)pyrimidine. Aminoimidazole ribotide + S-Adenosyl-L-methionine <=> 4-Amino-2-methyl-5-(phosphooxymethyl)pyrimidine + 5'-Deoxyadenosine + L-Methionine + Formate + CO (R03472, EC 4.1.99.17). Catalysed by phosphomethylpyrimidine synthase: thiC (OA04_02610).
7) 4-Amino-2-methyl-5-(phosphooxymethyl)pyrimidine => 4-Amino-5-hydroxymethyl-2-methylpyrimidine diphosphate. ATP + 4-Amino-2-methyl-5-(phosphooxymethyl)pyrimidine <=> ADP + 4-Amino-5-hydroxymethyl-2-methylpyrimidine diphosphate (R04509, EC 2.7.4.7). Catalysed by hydroxymethylpyrimidine/phosphomethylpyrimidine kinase: thiD (OA04_31970).
8) 4-Amino-5-hydroxymethyl-2-methylpyrimidine diphosphate + 2-(2-Carboxy-4-methylthiazol-5-yl)ethyl phosphate => Thiamin monophosphate. 4-Amino-5-hydroxymethyl-2-methylpyrimidine diphosphate + 2-(2-Carboxy-4-methylthiazol-5-yl)ethyl phosphate <=> Thiamin monophosphate + Diphosphate + CO2 (R10712, EC 2.5.1.3). Catalysed by thiamine-phosphate pyrophosphorylase: thiE (OA04_02600).
9) Thiamin monophosphate => Thiamin diphosphate. ATP + Thiamin monophosphate <=> ADP + Thiamin diphosphate (R00617, EC 2.7.4.16). Catalysed by thiamine-monophosphate kinase: thiL (OA04_11760).

## Reaction sequence 8
1) L-Glutamyl-tRNA(Glu) => (S)-4-Amino-5-oxopentanoate. Reaction R04109 (hemA), as in step 2 of reaction sequence 1.
2) (S)-4-Amino-5-oxopentanoate => 5-Aminolevulinate. Reaction R02272 (hemL), as in step 3 of reaction sequence 1.
3) 5-Aminolevulinate => Porphobilinogen. Reaction R00036 (hemB), as in step 4 of reaction sequence 1.
4) Porphobilinogen => Hydroxymethylbilane. Reaction R00084 (hemC), as in step 5 of reaction sequence 1.
5) Hydroxymethylbilane => Uroporphyrinogen III. Reaction R03165 (hemD), as in step 6 of reaction sequence 1.
6) Uroporphyrinogen III => Precorrin 2. 2 S-Adenosyl-L-methionine + Uroporphyrinogen III <=> 2 S-Adenosyl-L-homocysteine + Precorrin 2 (R03194, EC 2.1.1.107). Catalysed by uroporphyrin-III C-methyltransferase / precorrin-2 dehydrogenase / sirohydrochlorin ferrochelatase: cysG1 (OA04_36310), cysG (OA04_41320); uroporphyrin-III C-methyltransferase: nirE (OA04_29780); uroporphyrin-III C-methyltransferase: hemX (OA04_42460).
7) Precorrin 2 => Sirohydrochlorin. Precorrin 2 + NAD+ <=> Sirohydrochlorin + NADH + H+ (R03947, EC 1.3.1.76). Catalysed by uroporphyrin-III C-methyltransferase / precorrin-2 dehydrogenase / sirohydrochlorin ferrochelatase: cysG1, cysG.
8) Sirohydrochlorin => Siroheme. Siroheme + 2 H+ <=> Fe2+ + Sirohydrochlorin (R02864, EC 4.99.1.4). Catalysed by uroporphyrin-III C-methyltransferase / precorrin-2 dehydrogenase / sirohydrochlorin ferrochelatase: cysG1, cysG.

## Reaction sequence 9
1) Chorismate <=> 4-Hydroxybenzoate. Reaction R01302 (ubiC), as in step 1 of reaction sequence 5.
2) 4-Hydroxybenzoate + all-trans-Polyprenyl diphosphate => 4-Hydroxy-3-polyprenylbenzoate. Reaction R05000 (ubiA), as in step 2 of reaction sequence 5.
3) 4-Hydroxy-3-polyprenylbenzoate => 2-Polyprenylphenol. Reaction R04985 (ubiD, ubiX), as in step 3 of reaction sequence 5.
4) 2-Polyprenylphenol => 2-Polyprenyl-6-hydroxyphenol. 2-Polyprenylphenol + Prephenate + Acceptor <=> 2-Polyprenyl-6-hydroxyphenol + Phenylpyruvate + CO2 + Reduced acceptor (R13439, EC 1.97.1.15). Catalysed by 2-(all-trans-polyprenyl)phenol 6-hydroxylase (prephenate) UbiU: ubiU (OA04_06900); 2-(all-trans-polyprenyl)phenol 6-hydroxylase (prephenate) UbiV: ubiV (OA04_06890).
5) 2-Polyprenyl-6-hydroxyphenol => 2-Polyprenyl-6-methoxyphenol. Reaction R08769 (ubiG), as in step 5 of reaction sequence 5.
6) 2-Polyprenyl-6-methoxyphenol => 2-Methoxy-6-all-trans-polyprenyl-1,4-benzoquinol. 2-Polyprenyl-6-methoxyphenol + Prephenate + Acceptor <=> 2-Methoxy-6-all-trans-polyprenyl-1,4-benzoquinol + Phenylpyruvate + CO2 + Reduced acceptor (R13440, EC 1.97.1.15). Catalysed by 2-(all-trans-polyprenyl)phenol 6-hydroxylase (prephenate) UbiU: ubiU; 2-(all-trans-polyprenyl)phenol 6-hydroxylase (prephenate) UbiV: ubiV.
7) 2-Methoxy-6-all-trans-polyprenyl-1,4-benzoquinol => 5-Methoxy-2-methyl-3-(all-trans-polyprenyl)benzene-1,4-diol. Reaction R09737 (ubiE), as in step 7 of reaction sequence 5.

This pathway is Biosynthesis of cofactors - Pectobacterium versatile.
KEGG pathway pvz01240
Class: Pathway map
